One subsystem of L_lactis_3A (DriesClose/Validation-PaRMMoSaHN), a genome-scale metabolic model of an organism or community that the file does not name: 3 reactions and 1 gene.

1. propanoyl-CoA:formate C-propanoyltransferase, EC 2.3.1.54
   CoA + 2-Oxobutyrate -> Formate + Propionyl-CoA  (cytosol)
   Genes: EABAIN_03315

2. Acetyl-CoA:formate C-acetyltransferase, EC 2.3.1.54
   Pyruvate + CoA -> Acetyl-CoA + Formate  (cytosol)
   Genes: EABAIN_03315

3. pyruvate ferredoxin oxidoreductase, EC 1.2.7.1
   H+ + CO2 + Acetyl-CoA + 2 Reducedferredoxin <-> Pyruvate + CoA + 2 Oxidizedferredoxin  (cytosol)

Subsystem: reductive monocarboxylic acid cycle